# Metabolic pathways - Candidatus Viadribacter manganicus (part 7 of 7)
KEGG pathway cbot01100
Organism: Candidatus Viadribacter manganicus (Prokaryotes > Bacteria > Alphaproteobacteria > Viadribacter)
Genes are placed on KEGG's reference pathway by orthology. The organism may not use every step.

Further reactions
* Sphinganine 1-phosphate <=> Ethanolamine phosphate. Sphinganine 1-phosphate <=> Ethanolamine phosphate + Hexadecanal (R02464, EC 4.1.2.27). Catalysed by sphinganine-1-phosphate aldolase: ATE48_18130.
* S-(Hydroxymethyl)glutathione <=> S-Formylglutathione. S-(Hydroxymethyl)glutathione + NAD+ <=> S-Formylglutathione + NADH + H+ (R06983, EC 1.1.1.284). Catalysed by S-(hydroxymethyl)glutathione dehydrogenase / alcohol dehydrogenase: ATE48_11760.
* S-Formylglutathione <=> Formate. S-Formylglutathione + H2O <=> Formate + Glutathione (R00527, EC 3.1.2.12). Catalysed by S-formylglutathione hydrolase: ATE48_11775.
* Molybdoenzyme molybdenum cofactor <=> Guanylyl molybdenum cofactor. Molybdoenzyme molybdenum cofactor + GTP <=> Guanylyl molybdenum cofactor + Diphosphate (R11581, EC 2.7.7.77). Catalysed by molybdenum cofactor guanylyltransferase: ATE48_08800.
* 5-Oxoproline <=> L-Glutamate. ATP + 5-Oxoproline + 2 H2O <=> ADP + Orthophosphate + L-Glutamate (R00251, EC 3.5.2.9). Catalysed by 5-oxoprolinase (ATP-hydrolysing): ATE48_11805.
* Propanoate <=> Propanoyl-CoA. ATP + Propanoate + CoA <=> AMP + Diphosphate + Propanoyl-CoA (R00925, EC 6.2.1.1). Catalysed by acetyl-CoA synthetase: ATE48_11475.
* myo-Inositol 4-phosphate <=> myo-Inositol. myo-Inositol 4-phosphate + H2O <=> myo-Inositol + Orthophosphate (R01186, EC 3.1.3.25). Catalysed by myo-inositol-1(or 4)-monophosphatase: ATE48_03635, ATE48_11680, ATE48_14875.
* Agmatine <=> N-Carbamoylputrescine. Agmatine + H2O <=> N-Carbamoylputrescine + Ammonia (R01416, EC 3.5.3.12). Catalysed by agmatine deiminase: ATE48_09260.
* N-Carbamoylputrescine <=> Putrescine. N-Carbamoylputrescine + H2O <=> Putrescine + CO2 + Ammonia (R01152, EC 3.5.1.53). Catalysed by N-carbamoylputrescine amidase: ATE48_09255.
* 4-Aminobutyraldehyde <=> 4-Aminobutanoate. 4-Aminobutyraldehyde + NADP+ + H2O <=> 4-Aminobutanoate + NADPH + H+ (R01986, EC 1.2.1.3). Catalysed by aldehyde dehydrogenase (NAD+): ATE48_10815.
* 4-Aminobutyraldehyde <=> 4-Aminobutanoate. 4-Aminobutyraldehyde + NAD+ + H2O <=> 4-Aminobutanoate + NADH + H+ (R02549, EC 1.2.1.3, 1.2.1.-). Catalysed by aldehyde dehydrogenase (NAD+): ATE48_10815; 4-guanidinobutyraldehyde dehydrogenase / NAD-dependent aldehyde dehydrogenase: ATE48_09385.
* Putrescine <=> 4-Aminobutyraldehyde. Putrescine + Pyruvate <=> 4-Aminobutyraldehyde + L-Alanine (R08714, EC 2.6.1.113). Catalysed by putrescine---pyruvate transaminase: ATE48_09345.
* 5-Hydroxy-N-formylkynurenine <=> 5-Hydroxykynurenine. 5-Hydroxy-N-formylkynurenine + H2O <=> 5-Hydroxykynurenine + Formate (R04911, EC 3.5.1.9). Catalysed by arylformamidase: ATE48_08970.
* 3,4-Dihydroxymandelaldehyde <=> 3,4-Dihydroxyphenylethyleneglycol. 3,4-Dihydroxyphenylethyleneglycol + NAD+ <=> 3,4-Dihydroxymandelaldehyde + NADH + H+ (R04880, EC 1.1.1.1). Catalysed by S-(hydroxymethyl)glutathione dehydrogenase / alcohol dehydrogenase: ATE48_11760; alcohol dehydrogenase, propanol-preferring: ATE48_17030.
* L-Glutamate 5-semialdehyde <=> L-Glutamate. L-Glutamate 5-semialdehyde + NAD+ + H2O <=> L-Glutamate + NADH + H+ (R00245, EC 1.2.1.88). Catalysed by RHH-type transcriptional regulator, proline utilization regulon repressor / proline dehydrogenase / delta 1-pyrroline-5-carboxylate dehydrogenase: ATE48_13660.
* 3'-Phosphoadenylyl sulfate <=> Adenylyl sulfate. 3'-Phosphoadenylyl sulfate + H2O <=> Adenylyl sulfate + Orthophosphate (R00508, EC 3.1.3.7). Catalysed by 3'(2'), 5'-bisphosphate nucleotidase: ATE48_05905.
* sn-Glycerol 3-phosphate <=> Glycerone phosphate. sn-Glycerol 3-phosphate + NAD+ <=> Glycerone phosphate + NADH + H+ (R00842, EC 1.1.1.94). Catalysed by glycerol-3-phosphate dehydrogenase (NAD(P)+): ATE48_09560.
* sn-Glycerol 3-phosphate <=> Glycerone phosphate. sn-Glycerol 3-phosphate + NADP+ <=> Glycerone phosphate + NADPH + H+ (R00844, EC 1.1.1.94). Catalysed by glycerol-3-phosphate dehydrogenase (NAD(P)+): ATE48_09560.
* sn-Glycerol 3-phosphate <=> Glycerol. ATP + Glycerol <=> ADP + sn-Glycerol 3-phosphate (R00847, EC 2.7.1.30). Catalysed by glycerol kinase: ATE48_02420.
* cis-4-Hydroxy-D-proline <=> 1-Pyrroline-4-hydroxy-2-carboxylate. cis-4-Hydroxy-D-proline + Oxygen <=> 1-Pyrroline-4-hydroxy-2-carboxylate + Hydrogen peroxide (R04221, EC 1.4.3.3). Catalysed by D-amino-acid oxidase: ATE48_04320.
* CDP-diacylglycerol <=> Phosphatidylglycerophosphate. CDP-diacylglycerol + sn-Glycerol 3-phosphate <=> CMP + Phosphatidylglycerophosphate (R01801, EC 2.7.8.5). Catalysed by CDP-diacylglycerol---glycerol-3-phosphate 3-phosphatidyltransferase: ATE48_13910.
* CDP-diacylglycerol + Phosphatidylglycerol <=> Cardiolipin. Phosphatidylglycerol + CDP-diacylglycerol <=> Cardiolipin + CMP (R02030, EC 2.7.8.41). Catalysed by cardiolipin synthase (CMP-forming): ATE48_11540.
* D-Glucose 6-phosphate <=> D-Fructose 6-phosphate (R00771, EC 5.3.1.9). Catalysed by glucose-6-phosphate isomerase: ATE48_13440.
* D-Ornithine <=> 5-Amino-2-oxopentanoic acid. D-Ornithine + H2O + Oxygen <=> 5-Amino-2-oxopentanoic acid + Ammonia + Hydrogen peroxide (R02457, EC 1.4.3.3). Catalysed by D-amino-acid oxidase: ATE48_04320.
* D-Ornithine <=> 5-Amino-2-oxopentanoic acid. D-Ornithine + 2-Oxo acid <=> 5-Amino-2-oxopentanoic acid + D-Amino acid (R02459, EC 2.6.1.21). Catalysed by D-alanine transaminase: ATE48_00455.
* Glutathione <=> Cys-Gly. Glutathione + H2O <=> Cys-Gly + L-Glutamate (R00494, EC 3.4.19.13). Catalysed by gamma-glutamyltranspeptidase / glutathione hydrolase: ATE48_04055, ATE48_11245.
* Cys-Gly <=> Glycine + L-Cysteine. Cys-Gly + H2O <=> L-Cysteine + Glycine (R00899, EC 3.4.11.1, 3.4.11.2). Catalysed by leucyl aminopeptidase: ATE48_01930, ATE48_05085; aminopeptidase N: ATE48_02550.
* Glutathione <=> (5-L-Glutamyl)-L-amino acid. Glutathione + L-Amino acid <=> Cys-Gly + (5-L-Glutamyl)-L-amino acid (R01262, EC 2.3.2.2). Catalysed by gamma-glutamyltranspeptidase / glutathione hydrolase: ATE48_04055, ATE48_11245.
* Glutathione <=> R-S-Glutathione. RX + Glutathione <=> Halide + R-S-Glutathione (R03522, EC 2.5.1.18). Catalysed by glutathione S-transferase: ATE48_02165, ATE48_02195, ATE48_05920, ATE48_07050, ATE48_10400, ATE48_11970, ATE48_13595, ATE48_13725, ATE48_14095, ATE48_15210, ATE48_15695, ATE48_18160.
* R-S-Glutathione <=> R-S-Cysteinylglycine. R-S-Glutathione + H2O <=> R-S-Cysteinylglycine + L-Glutamate (R03916, EC 2.3.2.2). Catalysed by gamma-glutamyltranspeptidase / glutathione hydrolase: ATE48_04055, ATE48_11245.
* R-S-Cysteinylglycine <=> S-Substituted L-cysteine. R-S-Cysteinylglycine + H2O <=> S-Substituted L-cysteine + Glycine (R04951, EC 3.4.11.1, 3.4.11.2). Catalysed by leucyl aminopeptidase: ATE48_01930, ATE48_05085; aminopeptidase N: ATE48_02550.
* Glutathione disulfide <=> Glutathione. 2 Glutathione + NADP+ <=> Glutathione disulfide + NADPH + H+ (R00115, EC 1.8.1.7). Catalysed by glutathione reductase (NADPH): ATE48_16700.
* Glutathione disulfide <=> Glutathione. Hydrogen peroxide + 2 Glutathione <=> Glutathione disulfide + 2 H2O (R00274, EC 1.11.1.9). Catalysed by glutathione peroxidase: ATE48_02065, ATE48_04760, ATE48_06355, ATE48_08500.
* Glutathione disulfide <=> Glutathione. 2 Glutathione + ROOH <=> Glutathione disulfide + H2O + ROH (R12578, EC 1.11.1.27). Catalysed by glutaredoxin/glutathione-dependent peroxiredoxin: ATE48_03385.
* Nitroalkane <=> Nitrite. Ethylnitronate + Oxygen + Reduced FMN <=> Acetaldehyde + Nitrite + FMN + H2O (R00025, EC 1.13.12.16). Catalysed by nitronate monooxygenase: ATE48_02215, ATE48_02435.
* Peptide <=> L-Proline. Peptide + H2O <=> L-Proline + Peptide (R00135, EC 3.4.11.5). Catalysed by proline iminopeptidase: ATE48_15880.
* 4-Hydroxy-2-oxoglutarate <=> Glyoxylate. 4-Hydroxy-2-oxoglutarate <=> Pyruvate + Glyoxylate (R00470, EC 4.1.3.42). Catalysed by 2-dehydro-3-deoxyphosphogluconate aldolase / (4S)-4-hydroxy-2-oxoglutarate aldolase: ATE48_09325.
* L-Asparagine <=> L-Aspartate. L-Asparagine + H2O <=> L-Aspartate + Ammonia (R00485, EC 3.5.1.1). Catalysed by L-asparaginase / beta-aspartyl-peptidase: ATE48_08420, ATE48_12110.
* L-Asparagine <=> L-Aspartate. ATP + L-Aspartate + L-Glutamine + H2O <=> AMP + Diphosphate + L-Asparagine + L-Glutamate (R00578, EC 6.3.5.4). Catalysed by asparagine synthase (glutamine-hydrolysing): ATE48_05835, ATE48_08230, ATE48_13495.
* ITP <=> IMP. ITP + H2O <=> IMP + Diphosphate (R00720, EC 3.6.1.66). Catalysed by XTP/dITP diphosphohydrolase: ATE48_10210; nucleoside triphosphate diphosphatase: ATE48_00415.
* ITP <=> IDP. ATP + IDP <=> ADP + ITP (R00722, EC 2.7.4.6). Catalysed by nucleoside-diphosphate kinase: ndk.
* Ethanol <=> Acetaldehyde. Ethanol + NAD+ <=> Acetaldehyde + NADH + H+ (R00754, EC 1.1.1.1). Catalysed by S-(hydroxymethyl)glutathione dehydrogenase / alcohol dehydrogenase: ATE48_11760; alcohol dehydrogenase, propanol-preferring: ATE48_17030.
* ADP-ribose <=> D-Ribose 5-phosphate. ADP-ribose + H2O <=> AMP + D-Ribose 5-phosphate (R01054, EC 3.6.1.13, 3.6.1.-). Catalysed by ADP-ribose diphosphatase: ATE48_17085.
* Butanal <=> Butanoyl-CoA. Butanal + CoA + NAD+ <=> Butanoyl-CoA + NADH + H+ (R01172, EC 1.2.1.10). Catalysed by acetaldehyde dehydrogenase: ATE48_17635.
* Acyl-[acyl-carrier protein] <=> trans-2,3-Dehydroacyl-[acyl-carrier protein]. Acyl-[acyl-carrier protein] + NADP+ <=> trans-2,3-Dehydroacyl-[acyl-carrier protein] + NADPH + H+ (R01404, EC 1.3.1.10). Catalysed by enoyl-[acyl-carrier protein] reductase I: ATE48_10880.
* Cob(I)alamin <=> Cobamide coenzyme. ATP + Cob(I)alamin <=> Triphosphate + Cobamide coenzyme (R01492, EC 2.5.1.17). Catalysed by cob(I)alamin adenosyltransferase: ATE48_04360.
* Deoxycytidine <=> dCMP. dCMP + H2O <=> Deoxycytidine + Orthophosphate (R01664, EC 3.1.3.5, 3.1.3.89). Catalysed by 5'/3'-nucleotidase: ATE48_01750; 5'-nucleotidase: ATE48_16495.
* Pyridoxal <=> Pyridoxamine. Pyridoxamine + H2O + Oxygen <=> Pyridoxal + Ammonia + Hydrogen peroxide (R01710, EC 1.4.3.5). Catalysed by pyridoxamine 5'-phosphate oxidase: ATE48_16630.
* Pyridoxal <=> Pyridoxine. Pyridoxine + Oxygen <=> Pyridoxal + Hydrogen peroxide (R01711, EC 1.4.3.5). Catalysed by pyridoxamine 5'-phosphate oxidase: ATE48_16630.
* (R)-S-Lactoylglutathione <=> (R)-Lactate. (R)-S-Lactoylglutathione + H2O <=> Glutathione + (R)-Lactate (R01736, EC 3.1.2.6). Catalysed by hydroxyacylglutathione hydrolase: ATE48_05385, ATE48_13820.
* O-Acetyl-L-homoserine <=> L-Homoserine. Acetyl-CoA + L-Homoserine <=> CoA + O-Acetyl-L-homoserine (R01776, EC 2.3.1.31). Catalysed by homoserine O-acetyltransferase/O-succinyltransferase: metX, ATE48_08985, ATE48_14460.
* O-Acetyl-L-homoserine <=> L-Homocysteine. O-Acetyl-L-homoserine + Thiosulfate + Thioredoxin + H+ <=> L-Homocysteine + Sulfite + Thioredoxin disulfide + Acetate (R02026). Catalysed by cystathionine gamma-synthase: ATE48_08980.
* Imidazole-4-acetaldehyde <=> Imidazole-4-acetate. Imidazole-4-acetaldehyde + NAD+ + H2O <=> Imidazole-4-acetate + NADH + H+ (R04065, EC 1.2.1.3). Catalysed by aldehyde dehydrogenase (NAD+): ATE48_10815.
* Nicotinamide-beta-riboside <=> Nicotinamide D-ribonucleotide. Nicotinamide D-ribonucleotide + H2O <=> Nicotinamide-beta-riboside + Orthophosphate (R02323, EC 3.1.3.5). Catalysed by 5'/3'-nucleotidase: ATE48_01750.
* Nicotinamide D-ribonucleotide <=> NAD+. NAD+ + H2O <=> AMP + Nicotinamide D-ribonucleotide (R00103, EC 3.6.1.22, 3.6.1.9). Catalysed by NAD+ diphosphatase: ATE48_04330; nucleoside triphosphate diphosphatase: ATE48_00415.
* Nicotinamide D-ribonucleotide <=> NAD+. ATP + Nicotinamide D-ribonucleotide <=> Diphosphate + NAD+ (R00137, EC 2.7.7.18). Catalysed by nicotinate-nucleotide adenylyltransferase: ATE48_09745.
* Nicotinamide D-ribonucleotide <=> Nicotinate D-ribonucleotide. Nicotinamide D-ribonucleotide + H2O <=> Nicotinate D-ribonucleotide + Ammonia (R02322, EC 3.5.1.42). Catalysed by nicotinamide-nucleotide amidase: ATE48_00495.
* Deoxyuridine <=> dUMP. dUMP + H2O <=> Deoxyuridine + Orthophosphate (R02102, EC 3.1.3.5, 3.1.3.89). Catalysed by 5'/3'-nucleotidase: ATE48_01750; 5'-nucleotidase: ATE48_16495.
* Deoxyuridine <=> Uracil. Deoxyuridine + Orthophosphate <=> Uracil + 2-Deoxy-D-ribose 1-phosphate (R02484, EC 2.4.2.4). Catalysed by thymidine phosphorylase: ATE48_06770.
* (R)-S-Lactoylglutathione <=> Methylglyoxal. (R)-S-Lactoylglutathione <=> Glutathione + Methylglyoxal (R02530, EC 4.4.1.5). Catalysed by lactoylglutathione lyase: ATE48_04645.
* beta-D-Fructose 6-phosphate <=> alpha-D-Glucose 6-phosphate. alpha-D-Glucose 6-phosphate <=> beta-D-Fructose 6-phosphate (R02740, EC 5.3.1.9). Catalysed by glucose-6-phosphate isomerase: ATE48_13440.
* 3-Oxoacyl-[acyl-carrier protein] <=> (3R)-3-Hydroxyacyl-[acyl-carrier protein]. (3R)-3-Hydroxyacyl-[acyl-carrier protein] + NADP+ <=> 3-Oxoacyl-[acyl-carrier protein] + NADPH + H+ (R02767, EC 1.1.1.100). Catalysed by 3-oxoacyl-[acyl-carrier protein] reductase: ATE48_02010.
* (3R)-3-Hydroxyacyl-[acyl-carrier protein] <=> trans-2,3-Dehydroacyl-[acyl-carrier protein]. (3R)-3-Hydroxyacyl-[acyl-carrier protein] <=> trans-2,3-Dehydroacyl-[acyl-carrier protein] + H2O (R10208, EC 4.2.1.59). Catalysed by 3-hydroxyacyl-[acyl-carrier protein] dehydratase / trans-2-decenoyl-[acyl-carrier protein] isomerase: ATE48_10895; 3-hydroxyacyl-[acyl-carrier-protein] dehydratase: ATE48_00720.
* UDP-N-acetylmuramoyl-L-alanine <=> UDP-N-acetylmuramoyl-L-alanyl-D-glutamate. ATP + UDP-N-acetylmuramoyl-L-alanine + D-Glutamate <=> ADP + Orthophosphate + UDP-N-acetylmuramoyl-L-alanyl-D-glutamate (R02783, EC 6.3.2.9). Catalysed by UDP-N-acetylmuramoylalanine--D-glutamate ligase: murD (ATE48_15385).
* UDP-N-acetylmuramoyl-L-alanyl-gamma-D-glutamyl-L-lysine <=> UDPMurNAc(oyl-L-Ala-D-gamma-Glu-L-Lys-D-Ala-D-Ala). ATP + UDP-N-acetylmuramoyl-L-alanyl-gamma-D-glutamyl-L-lysine + D-Alanyl-D-alanine <=> ADP + Orthophosphate + UDPMurNAc(oyl-L-Ala-D-gamma-Glu-L-Lys-D-Ala-D-Ala) (R04573, EC 6.3.2.10). Catalysed by UDP-N-acetylmuramoyl-tripeptide--D-alanyl-D-alanine ligase: ATE48_15375.
* UDPMurNAc(oyl-L-Ala-D-gamma-Glu-L-Lys-D-Ala-D-Ala) <=> MurAc(oyl-L-Ala-D-gamma-Glu-L-Lys-D-Ala-D-Ala)-diphospho-undecaprenol. UDPMurNAc(oyl-L-Ala-D-gamma-Glu-L-Lys-D-Ala-D-Ala) + di-trans,poly-cis-Undecaprenyl phosphate <=> UMP + MurAc(oyl-L-Ala-D-gamma-Glu-L-Lys-D-Ala-D-Ala)-diphospho-undecaprenol (R05629, EC 2.7.8.13). Catalysed by phospho-N-acetylmuramoyl-pentapeptide-transferase: mraY.
* MurAc(oyl-L-Ala-D-gamma-Glu-L-Lys-D-Ala-D-Ala)-diphospho-undecaprenol <=> Undecaprenyl-diphospho-N-acetylmuramoyl-(N-acetylglucosamine)-L-alanyl-gamma-D-glutamyl-L-lysyl-D-alanyl-D-alanine. MurAc(oyl-L-Ala-D-gamma-Glu-L-Lys-D-Ala-D-Ala)-diphospho-undecaprenol + UDP-N-acetyl-alpha-D-glucosamine <=> Undecaprenyl-diphospho-N-acetylmuramoyl-(N-acetylglucosamine)-L-alanyl-gamma-D-glutamyl-L-lysyl-D-alanyl-D-alanine + UDP (R05662, EC 2.4.1.227). Catalysed by UDP-N-acetylglucosamine--N-acetylmuramyl-(pentapeptide) pyrophosphoryl-undecaprenol N-acetylglucosamine transferase: ATE48_15395.
* XTP <=> Xanthosine 5'-phosphate. XTP + H2O <=> Xanthosine 5'-phosphate + Diphosphate (R02720, EC 3.6.1.66). Catalysed by XTP/dITP diphosphohydrolase: ATE48_10210.
* Pantetheine <=> Pantetheine 4'-phosphate. ATP + Pantetheine <=> ADP + Pantetheine 4'-phosphate (R02971, EC 2.7.1.33). Catalysed by type III pantothenate kinase: ATE48_00825.
* Leukotriene B4 <=> Leukotriene A4. Leukotriene A4 + H2O <=> Leukotriene B4 (R03057, EC 3.3.2.6). Catalysed by leukotriene-A4 hydrolase: ATE48_03495.
* UDP-N-acetylmuramoyl-L-alanine <=> UDP-N-acetylmuramate. ATP + UDP-N-acetylmuramate + L-Alanine <=> ADP + Orthophosphate + UDP-N-acetylmuramoyl-L-alanine (R03193, EC 6.3.2.8). Catalysed by UDP-N-acetylmuramate--alanine ligase: ATE48_00440, murC (ATE48_15420).
* O-Acetyl-L-homoserine <=> L-Cystathionine. O-Acetyl-L-homoserine + L-Cysteine <=> L-Cystathionine + Acetate (R03217, EC 2.5.1.48). Catalysed by cystathionine gamma-synthase: ATE48_08980.
* 4-Trimethylammoniobutanal <=> 4-Trimethylammoniobutanoate. 4-Trimethylammoniobutanal + NAD+ + H2O <=> 4-Trimethylammoniobutanoate + NADH + H+ (R03283, EC 1.2.1.3). Catalysed by aldehyde dehydrogenase (NAD+): ATE48_10815.
* 2-Carboxy-2,5-dihydro-5-oxofuran-2-acetate <=> 2-Oxo-2,3-dihydrofuran-5-acetate. 2-Carboxy-2,5-dihydro-5-oxofuran-2-acetate <=> 2-Oxo-2,3-dihydrofuran-5-acetate + CO2 (R03470, EC 4.1.1.44). Catalysed by 4-carboxymuconolactone decarboxylase: ATE48_14030.
* 3'-AMP <=> Adenosine. 3'-AMP + H2O <=> Adenosine + Orthophosphate (R01562, EC 3.1.3.6). Catalysed by 5'/3'-nucleotidase: ATE48_01750.
* 3'-UMP <=> Uridine. 3'-UMP + H2O <=> Uridine + Orthophosphate (R01877, EC 3.1.3.6). Catalysed by 5'/3'-nucleotidase: ATE48_01750.
* Carbamate <=> Carbamoyl phosphate. ATP + Carbamate <=> ADP + Carbamoyl phosphate (R01395, EC 6.3.5.5). Catalysed by carbamoyl-phosphate synthase large subunit: ATE48_14370; carbamoyl-phosphate synthase small subunit: ATE48_14515.
* L-Selenocysteine <=> L-Alanine + Hydrogen selenide. L-Selenocysteine + Reduced acceptor <=> Hydrogen selenide + L-Alanine + Acceptor (R03599, EC 4.4.1.16). Catalysed by cysteine desulfurase / selenocysteine lyase: ATE48_00035.
* Glutaminyl-tRNA <=> L-Glutamyl-tRNA(Gln). Glutaminyl-tRNA + L-Glutamate + Orthophosphate + ADP <=> L-Glutamyl-tRNA(Gln) + L-Glutamine + ATP + H2O (R03905, EC 6.3.5.7). Catalysed by aspartyl-tRNA(Asn)/glutamyl-tRNA(Gln) amidotransferase subunit A: gatA (ATE48_17915); aspartyl-tRNA(Asn)/glutamyl-tRNA(Gln) amidotransferase subunit B: gatB (ATE48_18030); aspartyl-tRNA(Asn)/glutamyl-tRNA(Gln) amidotransferase subunit C: ATE48_17905.
* 3'-CMP <=> Cytidine. 3'-CMP + H2O <=> Cytidine + Orthophosphate (R02370, EC 3.1.3.6). Catalysed by 5'/3'-nucleotidase: ATE48_01750.
* Chloranil <=> Tetrachlorohydroquinone. Tetrachlorohydroquinone + NAD+ <=> Chloranil + NADH + H+ (R11585, EC 1.1.1.404). Catalysed by tetrachlorobenzoquinone reductase: ATE48_17525.
* 3-Hydroxyisovaleryl-CoA <=> 3-Methylcrotonyl-CoA. 3-Hydroxyisovaleryl-CoA <=> 3-Methylcrotonyl-CoA + H2O (R04137, EC 4.2.1.17). Catalysed by 3-hydroxyacyl-CoA dehydrogenase / enoyl-CoA hydratase / 3-hydroxybutyryl-CoA epimerase: ATE48_15205.
* (2S,3S)-3-Hydroxy-2-methylbutanoyl-CoA <=> 2-Methylacetoacetyl-CoA. (2S,3S)-3-Hydroxy-2-methylbutanoyl-CoA + NAD+ <=> 2-Methylacetoacetyl-CoA + NADH + H+ (R04203, EC 1.1.1.35). Catalysed by 3-hydroxyacyl-CoA dehydrogenase / enoyl-CoA hydratase / 3-hydroxybutyryl-CoA epimerase: ATE48_15205.
* (2S,3S)-3-Hydroxy-2-methylbutanoyl-CoA <=> 2-Methylbut-2-enoyl-CoA. (2S,3S)-3-Hydroxy-2-methylbutanoyl-CoA <=> 2-Methylbut-2-enoyl-CoA + H2O (R04204, EC 4.2.1.17). Catalysed by 3-hydroxyacyl-CoA dehydrogenase / enoyl-CoA hydratase / 3-hydroxybutyryl-CoA epimerase: ATE48_15205.
* 2-Methylbut-2-enoyl-CoA <=> (S)-2-Methylbutanoyl-CoA. (S)-2-Methylbutanoyl-CoA + Acceptor <=> 2-Methylbut-2-enoyl-CoA + Reduced acceptor (R03172, EC 1.3.8.7). Catalysed by acyl-CoA dehydrogenase: ATE48_03805, ATE48_08015, ATE48_08945, ATE48_12950, ATE48_17520, ATE48_18550.
* Phenylpropanoate <=> cis-3-(Carboxy-ethyl)-3,5-cyclo-hexadiene-1,2-diol. Phenylpropanoate + Oxygen + NADH + H+ <=> cis-3-(Carboxy-ethyl)-3,5-cyclo-hexadiene-1,2-diol + NAD+ (R06782, EC 1.14.12.19). Catalysed by 3-phenylpropionate/trans-cinnamate dioxygenase ferredoxin reductase component: ATE48_12345.
* 5-Hydroxyindoleacetaldehyde <=> 5-Hydroxyindoleacetate. 5-Hydroxyindoleacetaldehyde + NAD+ + H2O <=> 5-Hydroxyindoleacetate + H+ + NADH (R04903, EC 1.2.1.3). Catalysed by aldehyde dehydrogenase (NAD+): ATE48_10815.
* 5-Hydroxykynurenamine <=> 5-Hydroxykynurenine. 5-Hydroxykynurenamine + CO2 <=> 5-Hydroxykynurenine (R04909, EC 4.1.1.28). Catalysed by aromatic-L-amino-acid/L-tryptophan decarboxylase: ATE48_06025.
* Se-Methyl-L-selenocysteine <=> Methaneselenol. Se-Methyl-L-selenocysteine + H2O <=> Pyruvate + Ammonia + Methaneselenol (R09366, EC 4.4.1.1). Catalysed by cystathionine gamma-lyase: ATE48_15460.
* L-Selenocysteine <=> L-Selenocystathionine. O-Phosphorylhomoserine + L-Selenocysteine <=> L-Selenocystathionine + Orthophosphate (R04944, EC 2.5.1.48). Catalysed by cystathionine gamma-synthase: ATE48_08980.
* Selenohomocysteine <=> L-Selenomethionine. Selenohomocysteine + 5-Methyltetrahydropteroyltri-L-glutamate <=> L-Selenomethionine + Tetrahydropteroyltri-L-glutamate (R09365, EC 2.1.1.13). Catalysed by 5-methyltetrahydrofolate--homocysteine methyltransferase: ATE48_05410, ATE48_05420.
* L-Selenomethionine <=> Methaneselenol. L-Selenomethionine + H2O <=> Methaneselenol + Ammonia + 2-Oxobutanoate (R04770, EC 4.4.1.1). Catalysed by cystathionine gamma-lyase: ATE48_15460.
* L-Selenomethionine <=> Selenomethionyl-tRNA(Met). ATP + L-Selenomethionine + tRNA(Met) <=> AMP + Diphosphate + Selenomethionyl-tRNA(Met) (R04773, EC 6.1.1.10). Catalysed by methionyl-tRNA synthetase: ATE48_18795.
* L-Selenocysteine <=> L-Selenocystathionine. O-Succinyl-L-homoserine + L-Selenocysteine <=> L-Selenocystathionine + Succinate (R04946, EC 2.5.1.48). Catalysed by cystathionine gamma-synthase: ATE48_08980.
* Guanosine 3'-phosphate <=> Guanosine. Guanosine 3'-phosphate + H2O <=> Guanosine + Orthophosphate (R02148, EC 3.1.3.6). Catalysed by 5'/3'-nucleotidase: ATE48_01750.
* trans-3-Chloroacrylic acid <=> trans-3-Chloroallyl aldehyde. trans-3-Chloroallyl aldehyde + H2O <=> trans-3-Chloroacrylic acid + 2 H+ (R05237, EC 1.2.1.3). Catalysed by aldehyde dehydrogenase (NAD+): ATE48_10815.
* trans-3-Chloroallyl aldehyde <=> trans-3-Chloro-2-propene-1-ol. trans-3-Chloro-2-propene-1-ol + NAD+ <=> trans-3-Chloroallyl aldehyde + NADH + H+ (R05233, EC 1.1.1.1). Catalysed by S-(hydroxymethyl)glutathione dehydrogenase / alcohol dehydrogenase: ATE48_11760; alcohol dehydrogenase, propanol-preferring: ATE48_17030.
* trans-3-Chloro-2-propene-1-ol <=> trans-1,3-Dichloropropene. trans-1,3-Dichloropropene + H2O <=> trans-3-Chloro-2-propene-1-ol + Hydrochloric acid (R05367, EC 3.8.1.5). Catalysed by haloalkane dehalogenase: ATE48_08900.
* cis-3-Chloroacrylic acid <=> cis-3-Chloroallyl aldehyde. cis-3-Chloroallyl aldehyde + H2O <=> cis-3-Chloroacrylic acid + 2 H+ (R05238, EC 1.2.1.3). Catalysed by aldehyde dehydrogenase (NAD+): ATE48_10815.
* cis-3-Chloroallyl aldehyde <=> cis-3-Chloro-2-propene-1-ol. cis-3-Chloro-2-propene-1-ol + NAD+ <=> cis-3-Chloroallyl aldehyde + NADH + H+ (R05234, EC 1.1.1.1). Catalysed by S-(hydroxymethyl)glutathione dehydrogenase / alcohol dehydrogenase: ATE48_11760; alcohol dehydrogenase, propanol-preferring: ATE48_17030.
* cis-3-Chloro-2-propene-1-ol <=> cis-1,3-Dichloropropene. cis-1,3-Dichloropropene + H2O <=> cis-3-Chloro-2-propene-1-ol + Hydrochloric acid (R05368, EC 3.8.1.5). Catalysed by haloalkane dehalogenase: ATE48_08900.
* Chloroacetic acid <=> Chloroacetaldehyde. Chloroacetaldehyde + NAD+ + H2O <=> Chloroacetic acid + NADH + H+ (R05286, EC 1.2.1.3). Catalysed by aldehyde dehydrogenase (NAD+): ATE48_10815.
* 2-Chloroethanol <=> 1,2-Dichloroethane. 1,2-Dichloroethane + H2O <=> 2-Chloroethanol + Hydrochloric acid (R05284, EC 3.8.1.5). Catalysed by haloalkane dehalogenase: ATE48_08900.
* Adipyl-CoA <=> 5-Carboxy-2-pentenoyl-CoA. Adipyl-CoA + FAD <=> 5-Carboxy-2-pentenoyl-CoA + FADH2 (R06943, EC 1.3.99.-). Catalysed by acyl-CoA dehydrogenase: ATE48_17295.
* cis-2-Chloro-4-carboxymethylenebut-2-en-1,4-olide <=> 2-Chloromaleylacetate. cis-2-Chloro-4-carboxymethylenebut-2-en-1,4-olide + H2O <=> 2-Chloromaleylacetate (R05511, EC 3.1.1.45). Catalysed by carboxymethylenebutenolidase: ATE48_10265, ATE48_10415, ATE48_14890.
* L-Allothreonine <=> Glycine. L-Allothreonine <=> Glycine + Acetaldehyde (R06171, EC 4.1.2.48). Catalysed by threonine aldolase: ATE48_05490.
* 4-Fluoromuconolactone <=> 2-Maleylacetate. 4-Fluoromuconolactone + H2O <=> 2-Maleylacetate + Hydrofluoric acid (R08121, EC 3.1.1.45). Catalysed by carboxymethylenebutenolidase: ATE48_10265, ATE48_10415, ATE48_14890.
* Linamarin <=> Acetone cyanohydrin. Linamarin + H2O <=> Acetone cyanohydrin + beta-D-Glucose (R10040, EC 3.2.1.21). Catalysed by beta-glucosidase: ATE48_08550.
* (S)-2-Aminobutanoate <=> 2-Oxobutanoate. (S)-2-Aminobutanoate + 2-Oxoglutarate <=> 2-Oxobutanoate + L-Glutamate (R10991, EC 2.6.1.42). Catalysed by branched-chain amino acid aminotransferase: ATE48_10710, ATE48_15085.
* (S)-2-Aminobutanoate <=> gamma-L-Glutamyl-L-2-aminobutyrate. ATP + L-Glutamate + (S)-2-Aminobutanoate <=> ADP + Orthophosphate + gamma-L-Glutamyl-L-2-aminobutyrate (R10993, EC 6.3.2.2). Catalysed by glutamate---cysteine ligase: ATE48_03560.
* gamma-L-Glutamyl-L-2-aminobutyrate <=> Ophthalmate. ATP + gamma-L-Glutamyl-L-2-aminobutyrate + Glycine <=> ADP + Orthophosphate + Ophthalmate (R10994, EC 6.3.2.3). Catalysed by glutathione synthase: ATE48_19115.
* H. pylori KDO2-lipid IVA <=> Stearoyl-KDO2-lipid IVA. Octadecanoyl-[acyl-carrier protein] + H. pylori KDO2-lipid IVA <=> Stearoyl-KDO2-lipid IVA + Acyl-carrier protein (R12193, EC 2.3.1.-). Catalysed by Kdo2-lipid IVA lauroyltransferase/acyltransferase: ATE48_03680.
* Acyl-[acyl-carrier protein] <=> Acyl phosphate. Acyl-[acyl-carrier protein] + Orthophosphate <=> Acyl phosphate + Acyl-carrier protein (R12240, EC 2.3.1.274). Catalysed by phosphate acyltransferase: ATE48_01095.
* Daidzin <=> Daidzein. Daidzin + H2O <=> Daidzein + beta-D-Glucose (R13051, EC 3.2.1.21). Catalysed by beta-glucosidase: ATE48_08550.
* Acyl-[acyl-carrier protein] + Malonyl-[acyl-carrier protein] <=> 3-Oxoacyl-[acyl-carrier protein] + CO2 + Acyl-carrier protein (R02768, EC 2.3.1.179, 2.3.1.41). Catalysed by 3-oxoacyl-[acyl-carrier-protein] synthase I: ATE48_10890; 3-oxoacyl-[acyl-carrier-protein] synthase II: ATE48_02000.
* 1,3,4,6-Tetrachloro-1,4-cyclohexadiene + H2O <=> 2,4,5-Trichloro-2,5-cyclohexadiene-1-ol + Hydrochloric acid (R05369, EC 3.8.1.5). Catalysed by haloalkane dehalogenase: ATE48_08900.
* 2,4,5-Trichloro-2,5-cyclohexadiene-1-ol + H2O <=> 2,5-Dichloro-2,5-cyclohexadiene-1,4-diol + Hydrochloric acid (R05370, EC 3.8.1.5). Catalysed by haloalkane dehalogenase: ATE48_08900.

Other genes on the map
* ATE48_13100: peptidase S41 [K00404; EC 7.1.1.9]
* ATE48_13105: peptidase S41 [K00405]
* ATE48_13115: cytochrome C oxidase Cbb3 [K00406]
* ATE48_13110: cytochrome C oxidase [K00407]
* ATE48_06420: hypothetical protein [K00410]
* ATE48_06425: ubiquinol-cytochrome c reductase iron-sulfur subunit [K00411; EC 7.1.1.8]
* ATE48_06415: hypothetical protein [K00413]
* ATE48_16370: ATP synthase F0F1 subunit A [K02108]
* ATE48_16355: hypothetical protein [K02109]
* ATE48_16360: hypothetical protein [K02109]
* ATE48_16365: ATP F0F1 synthase subunit C [K02110]
* ATE48_09820: ATP synthase subunit alpha [K02111; EC 7.1.2.2, 7.2.2.1]
* ATE48_09805: ATP synthase subunit beta [K02112; EC 7.1.2.2, 7.2.2.1]
* ATE48_09825: hypothetical protein [K02113]
* ATE48_09790: hypothetical protein [K02114]
* ATE48_09815: ATP synthase F0F1 subunit gamma [K02115]
* ATE48_16410: hypothetical protein [K02258]
* ATE48_16400: cytochrome C oxidase subunit I [K02274; EC 7.1.1.9]
* ATE48_16395: hypothetical protein [K02275; EC 7.1.1.9]
* ATE48_16415: cytochrome B562 [K02276; EC 7.1.1.9]
* ATE48_15365: hypothetical protein [K03587; EC 3.4.16.4]
* ATE48_06235: monofunctional biosynthetic peptidoglycan transglycosylase [K03814; EC 2.4.99.28]
* ATE48_09455: hypothetical protein [K03885; EC 1.6.5.9]
* ATE48_01575: hypothetical protein [K05366; EC 2.4.99.28, 3.4.16.4]
* ATE48_01685: hypothetical protein [K05366; EC 2.4.99.28, 3.4.16.4]
* ATE48_02645: hypothetical protein [K05366; EC 2.4.99.28, 3.4.16.4]
* ATE48_06005: hypothetical protein [K05367; EC 2.4.99.28]
* ATE48_15870: hypothetical protein [K05515; EC 3.4.16.4]
* ATE48_00395: hypothetical protein [K07258; EC 3.4.16.4]
* ATE48_05095: hypothetical protein [K08738]
* ATE48_18605: hypothetical protein [K08738]

Modules complete in this genome
* Serine biosynthesis, glycerate-3P => serine (M00020)
* Cysteine biosynthesis, serine => cysteine (M00021)
* Tryptophan biosynthesis, chorismate => tryptophan (M00023)
* Tetrahydrofolate biosynthesis, GTP => THF (M00126)
* Ornithine biosynthesis, glutamate => ornithine (M00028)
* Methionine degradation (M00035)
* De novo purine biosynthesis, PRPP + glutamine => IMP (M00048)
* Adenine ribonucleotide biosynthesis, IMP => ADP,ATP (M00049)
* Guanine ribonucleotide biosynthesis, IMP => GDP,GTP (M00050)
* Pyrimidine ribonucleotide biosynthesis, UMP => UDP/UTP,CDP/CTP (M00052)
* Cytochrome c oxidase, cbb3-type (M00156)
* Polyamine biosynthesis, arginine => ornithine => putrescine (M00134)
* Deoxyribonucleotide biosynthesis, ADP/GDP/CDP/UDP => dATP/dGTP/dCTP/dUTP (M00053)
* Leucine degradation, leucine => acetoacetate + acetyl-CoA (M00036)
* beta-Oxidation, acyl-CoA synthesis (M00086)
* CMP-KDO biosynthesis, ribulose-5P => CMP-KDO (M00063)
* Cysteine biosynthesis, homocysteine + serine => cysteine (M00338)
* Histidine degradation, histidine => N-formiminoglutamate => glutamate (M00045)
* NADH:quinone oxidoreductase, prokaryotes (M00144)
* Succinate dehydrogenase, prokaryotes (M00149)
* Citrate cycle, first carbon oxidation, oxaloacetate => 2-oxoglutarate (M00010)
* Citrate cycle, second carbon oxidation, 2-oxoglutarate => oxaloacetate (M00011)
* Glycolysis, core module involving three-carbon compounds (M00002)
* Gluconeogenesis, oxaloacetate => fructose-6P (M00003)
* PRPP biosynthesis, ribose-5P => PRPP (M00005)
* NAD biosynthesis, aspartate => quinolinate => NAD (M00115)
* Glutathione biosynthesis, glutamate => glutathione (M00118)
* Pentose phosphate pathway, non-oxidative phase, fructose-6P => ribose-5P (M00007)
* Entner-Doudoroff pathway, glucose-6P => glyceraldehyde-3P + pyruvate (M00008)
* Citrate cycle (TCA cycle, Krebs cycle) (M00009)
* Proline biosynthesis, glutamate => proline (M00015)
* Lysine biosynthesis, succinyl-DAP pathway, aspartate => lysine (M00016)
* Threonine biosynthesis, aspartate => homoserine => threonine (M00018)
* Coenzyme A biosynthesis, pantothenate => CoA (M00120)
* Propanoyl-CoA metabolism, propanoyl-CoA => succinyl-CoA (M00741)
* Cytochrome bc1 complex respiratory unit (M00151)
* Cytochrome c oxidase, prokaryotes (M00155)
* Glycine cleavage system (M00621)
* F-type ATPase, prokaryotes and chloroplasts (M00157)
* Leucine biosynthesis, 2-oxoisovalerate => 2-oxoisocaproate (M00432)
* Fatty acid biosynthesis, initiation (M00082)
* Fatty acid biosynthesis, elongation (M00083)
* Pyruvate oxidation, pyruvate => acetyl-CoA (M00307)
* beta-Oxidation (M00087)
* CAM (Crassulacean acid metabolism), light (M00169)
* Arginine biosynthesis, ornithine => arginine (M00844)
* Lipoic acid biosynthesis, plants and bacteria, octanoyl-ACP => dihydrolipoyl-E2/H (M00881)
* Proline degradation, proline => glutamate (M00970)
* UDP-GlcNAc biosynthesis, prokaryotes, Fru-6P => UDP-GlcNAc (M00909)
* UDP-MurNAc biosynthesis, Fru-6P => UDP-MurNAc (M00995)
* GDP-L-Fuc biosynthesis, GDP-Man => GDP-L-Fuc (M01016)
* UDP-GlcA/GalA biosynthesis, UDP-Glc => UDP-GlcA => UDP-GalA (M00999)
* GDP-Man biosynthesis, Fru-6P => GDP-Man (M01000)

Related pathways
* Glycolysis / Gluconeogenesis; Citrate cycle (TCA cycle); Pentose phosphate pathway; Pentose and glucuronate interconversions; Fructose and mannose metabolism; Galactose metabolism; Ascorbate and aldarate metabolism; Fatty acid biosynthesis; Fatty acid degradation; Mycolic acid biosynthesis; Ubiquinone and other terpenoid-quinone biosynthesis; Oxidative phosphorylation; Arginine biosynthesis; Purine metabolism; Pyrimidine metabolism; Alanine, aspartate and glutamate metabolism; Glycine, serine and threonine metabolism; Monobactam biosynthesis; Cysteine and methionine metabolism; Valine, leucine and isoleucine degradation; Valine, leucine and isoleucine biosynthesis; Lysine biosynthesis; Lysine degradation; Penicillin and cephalosporin biosynthesis; Arginine and proline metabolism; Carbapenem biosynthesis; Histidine metabolism; Tyrosine metabolism; Phenylalanine metabolism; Chlorocyclohexane and chlorobenzene degradation; Benzoate degradation; Fluorobenzoate degradation; Tryptophan metabolism; Phenylalanine, tyrosine and tryptophan biosynthesis; Novobiocin biosynthesis; Phenazine biosynthesis; beta-Alanine metabolism; Taurine and hypotaurine metabolism; Selenocompound metabolism; Cyanoamino acid metabolism; D-Amino acid metabolism; Glutathione metabolism; Starch and sucrose metabolism; Amino sugar and nucleotide sugar metabolism; Streptomycin biosynthesis; Lipopolysaccharide biosynthesis; O-Antigen nucleotide sugar biosynthesis; O-Antigen repeat unit biosynthesis; Exopolysaccharide biosynthesis; Peptidoglycan biosynthesis; Teichoic acid biosynthesis; Glycerolipid metabolism; Inositol phosphate metabolism; Glycerophospholipid metabolism; Arabinogalactan biosynthesis - Mycobacterium; alpha-Linolenic acid metabolism; Sphingolipid metabolism; Pyruvate metabolism; Dioxin degradation; Xylene degradation; Toluene degradation; Polycyclic aromatic hydrocarbon degradation; Chloroalkane and chloroalkene degradation; Naphthalene degradation; Aminobenzoate degradation; Glyoxylate and dicarboxylate metabolism; Propanoate metabolism; Styrene degradation; Butanoate metabolism; C5-Branched dibasic acid metabolism; One carbon pool by folate; Methane metabolism; Carbon fixation by Calvin cycle; Other carbon fixation pathways; Thiamine metabolism; Riboflavin metabolism; Vitamin B6 metabolism; Nicotinate and nicotinamide metabolism; Pantothenate and CoA biosynthesis; Biotin metabolism; Lipoic acid metabolism; Folate biosynthesis; Porphyrin metabolism; Terpenoid backbone biosynthesis; Limonene degradation; Carotenoid biosynthesis; Pinene, camphor and geraniol degradation; Nitrogen metabolism; Sulfur metabolism; Caprolactam degradation; Degradation of flavonoids; Biosynthesis of various plant secondary metabolites
